A KEGG organism pathway
Organism: Hypericibacter adhaerens (Prokaryotes > Bacteria > Alphaproteobacteria > Hypericibacter) (part 3 of 3)
The steps and any description are KEGG's general ones. This genome's genes are matched to them by orthology.

## Further reactions
  Phosphatidylethanolamine <=> 1,2-Diacyl-sn-glycerol. Phosphatidylethanolamine + H2O <=> 1,2-Diacyl-sn-glycerol + Ethanolamine phosphate (R02052, EC 3.1.4.3). Catalysed by phospholipase C: FRZ61_14990.
  Phosphatidylethanolamine <=> Phosphatidyl-N-methylethanolamine. S-Adenosyl-L-methionine + Phosphatidylethanolamine <=> S-Adenosyl-L-homocysteine + Phosphatidyl-N-methylethanolamine (R02056, EC 2.1.1.17). Catalysed by phosphatidylethanolamine/phosphatidyl-N-methylethanolamine N-methyltransferase: pmtA (FRZ61_49120).
  Phosphatidyl-N-methylethanolamine <=> Phosphatidyl-N-dimethylethanolamine. S-Adenosyl-L-methionine + Phosphatidyl-N-methylethanolamine <=> S-Adenosyl-L-homocysteine + Phosphatidyl-N-dimethylethanolamine (R03424, EC 2.1.1.71). Catalysed by phosphatidylethanolamine/phosphatidyl-N-methylethanolamine N-methyltransferase: pmtA.
  Phosphatidyl-N-dimethylethanolamine <=> Phosphatidylcholine. S-Adenosyl-L-methionine + Phosphatidyl-N-dimethylethanolamine <=> S-Adenosyl-L-homocysteine + Phosphatidylcholine (R01320, EC 2.1.1.71). Catalysed by phosphatidylethanolamine/phosphatidyl-N-methylethanolamine N-methyltransferase: pmtA.
  ADP <=> ATP. ATP + NDP <=> ADP + Nucleoside triphosphate (R00331, EC 2.7.4.6). Catalysed by nucleoside-diphosphate kinase: ndk (FRZ61_30760).
  L-Glutamate 5-semialdehyde <=> L-Glutamyl 5-phosphate. L-Glutamate 5-semialdehyde + Orthophosphate + NADP+ <=> L-Glutamyl 5-phosphate + NADPH + H+ (R03313, EC 1.2.1.41). Catalysed by glutamate-5-semialdehyde dehydrogenase: proA (FRZ61_46230).
  N-Acetyl-L-glutamate 5-semialdehyde <=> N-Acetyl-L-glutamate 5-phosphate. N-Acetyl-L-glutamate 5-semialdehyde + Orthophosphate + NADP+ <=> N-Acetyl-L-glutamate 5-phosphate + NADPH + H+ (R03443, EC 1.2.1.38). Catalysed by N-acetyl-gamma-glutamyl-phosphate reductase: argC (FRZ61_25640).
  L-Ornithine <=> Putrescine. L-Ornithine <=> Putrescine + CO2 (R00670, EC 4.1.1.17). Catalysed by ornithine decarboxylase: FRZ61_07150, FRZ61_17410.
  sn-Glycerol 3-phosphate <=> Glycerone phosphate. sn-Glycerol 3-phosphate + NAD+ <=> Glycerone phosphate + NADH + H+ (R00842, EC 1.1.1.94). Catalysed by glycerol-3-phosphate dehydrogenase (NAD(P)+): gpsA (FRZ61_51660).
  sn-Glycerol 3-phosphate <=> Glycerone phosphate. sn-Glycerol 3-phosphate + NADP+ <=> Glycerone phosphate + NADPH + H+ (R00844, EC 1.1.1.94). Catalysed by glycerol-3-phosphate dehydrogenase (NAD(P)+): gpsA.
  sn-Glycerol 3-phosphate <=> Glycerone phosphate. sn-Glycerol 3-phosphate + FAD <=> Glycerone phosphate + FADH2 (R00848, EC 1.1.5.3). Catalysed by glycerol-3-phosphate dehydrogenase: glpD (FRZ61_41620); glycerol-3-phosphate dehydrogenase subunit C: FRZ61_52630.
  sn-Glycerol 3-phosphate <=> 1-Acyl-sn-glycerol 3-phosphate. Acyl phosphate + sn-Glycerol 3-phosphate <=> 1-Acyl-sn-glycerol 3-phosphate + Orthophosphate (R12241, EC 2.3.1.275). Catalysed by acyl phosphate:glycerol-3-phosphate acyltransferase: plsY (FRZ61_17870), plsY (FRZ61_30380).
  D-Ribulose 5-phosphate <=> D-Xylulose 5-phosphate (R01529, EC 5.1.3.1). Catalysed by ribulose-phosphate 3-epimerase: FRZ61_51510.
  2-Polyprenyl-6-methoxyphenol <=> 2-Polyprenyl-6-methoxy-1,4-benzoquinone. 2-Polyprenyl-6-methoxyphenol + Oxygen <=> 2-Polyprenyl-6-methoxy-1,4-benzoquinone + H2O (R08773, EC 1.14.13.-). Catalysed by 2-octaprenyl-6-methoxyphenol hydroxylase: FRZ61_51070.
  2-Polyprenyl-6-methoxy-1,4-benzoquinone <=> 2-Polyprenyl-3-methyl-6-methoxy-1,4-benzoquinone. 2-Polyprenyl-6-methoxy-1,4-benzoquinone + S-Adenosyl-L-methionine <=> 2-Polyprenyl-3-methyl-6-methoxy-1,4-benzoquinone + S-Adenosyl-L-homocysteine (R08774). Catalysed by demethylmenaquinone methyltransferase / 2-methoxy-6-polyprenyl-1,4-benzoquinol methylase: ubiE.
  2-Polyprenyl-3-methyl-6-methoxy-1,4-benzoquinone <=> 2-Polyprenyl-3-methyl-5-hydroxy-6-methoxy-1,4-benzoquinone. 2-Polyprenyl-3-methyl-6-methoxy-1,4-benzoquinone + Reduced acceptor + Oxygen <=> 2-Polyprenyl-3-methyl-5-hydroxy-6-methoxy-1,4-benzoquinone + Acceptor + H2O (R08775, EC 1.14.13.-). Catalysed by 3-demethoxyubiquinol 3-hydroxylase: coq7.
  D-Fructose 6-phosphate <=> D-Fructose 1,6-bisphosphate. ATP + D-Fructose 6-phosphate <=> ADP + D-Fructose 1,6-bisphosphate (R00756, EC 2.7.1.11). Catalysed by ATP-dependent phosphofructokinase / diphosphate-dependent phosphofructokinase: pfkA (FRZ61_39850).
  D-Fructose 1,6-bisphosphate <=> Glycerone phosphate + D-Glyceraldehyde 3-phosphate (R01068, EC 4.1.2.13). Catalysed by fructose-bisphosphate aldolase, class I: FRZ61_39580; fructose-bisphosphate aldolase / 2-amino-3,7-dideoxy-D-threo-hept-6-ulosonate synthase: FRZ61_25400.
  D-Glyceraldehyde 3-phosphate <=> Glycerone phosphate (R01015, EC 5.3.1.1). Catalysed by triosephosphate isomerase (TIM): tpiA (FRZ61_22330).
  D-Glyceraldehyde 3-phosphate <=> 3-Phospho-D-glyceroyl phosphate. D-Glyceraldehyde 3-phosphate + Orthophosphate + NAD+ <=> 3-Phospho-D-glyceroyl phosphate + NADH + H+ (R01061, EC 1.2.1.12). Catalysed by glyceraldehyde 3-phosphate dehydrogenase (phosphorylating): gapB (FRZ61_39520).
  D-Glyceraldehyde 3-phosphate + D-Fructose 6-phosphate <=> D-Erythrose 4-phosphate + D-Xylulose 5-phosphate. D-Fructose 6-phosphate + D-Glyceraldehyde 3-phosphate <=> D-Erythrose 4-phosphate + D-Xylulose 5-phosphate (R01067, EC 2.2.1.1). Catalysed by transketolase: FRZ61_03750, FRZ61_03760, FRZ61_39510.
  D-Glyceraldehyde 3-phosphate + Sedoheptulose 7-phosphate <=> D-Xylulose 5-phosphate + D-Ribose 5-phosphate. Sedoheptulose 7-phosphate + D-Glyceraldehyde 3-phosphate <=> D-Ribose 5-phosphate + D-Xylulose 5-phosphate (R01641, EC 2.2.1.1). Catalysed by transketolase: FRZ61_03750, FRZ61_03760, FRZ61_39510.
  D-Ribose 5-phosphate <=> 5-Phospho-alpha-D-ribose 1-diphosphate. ATP + D-Ribose 5-phosphate <=> AMP + 5-Phospho-alpha-D-ribose 1-diphosphate (R01049, EC 2.7.6.1). Catalysed by ribose-phosphate pyrophosphokinase: prs (FRZ61_09480).
  D-Ribose 5-phosphate <=> D-Ribulose 5-phosphate (R01056, EC 5.3.1.6). Catalysed by ribose 5-phosphate isomerase B: FRZ61_26540.
  D-Glyceraldehyde 3-phosphate + Sedoheptulose 7-phosphate <=> D-Erythrose 4-phosphate + D-Fructose 6-phosphate. Sedoheptulose 7-phosphate + D-Glyceraldehyde 3-phosphate <=> D-Erythrose 4-phosphate + D-Fructose 6-phosphate (R08575, EC 2.2.1.2). Catalysed by transaldolase: FRZ61_03640, tal (FRZ61_46950).
  D-Fructose 6-phosphate <=> D-Fructose 1,6-bisphosphate. D-Fructose 1,6-bisphosphate + H2O <=> D-Fructose 6-phosphate + Orthophosphate (R00762, EC 3.1.3.11). Catalysed by fructose-1,6-bisphosphatase II / sedoheptulose-1,7-bisphosphatase: gplX (FRZ61_25550).
  L-Aspartate 4-semialdehyde + 6-Deoxy-5-ketofructose 1-phosphate <=> 2-Amino-3,7-dideoxy-D-threo-hept-6-ulosonic acid. L-Aspartate 4-semialdehyde + 6-Deoxy-5-ketofructose 1-phosphate <=> 2-Amino-3,7-dideoxy-D-threo-hept-6-ulosonic acid + Hydroxypyruvaldehyde phosphate (R08568, EC 2.2.1.10). Catalysed by fructose-bisphosphate aldolase / 2-amino-3,7-dideoxy-D-threo-hept-6-ulosonate synthase: FRZ61_25400.
  D-Fructose 6-phosphate <=> D-Fructose 1,6-bisphosphate. Diphosphate + D-Fructose 6-phosphate <=> Orthophosphate + D-Fructose 1,6-bisphosphate (R00764, EC 2.7.1.90). Catalysed by ATP-dependent phosphofructokinase / diphosphate-dependent phosphofructokinase: pfkA.
  D-Mannose 1-phosphate <=> NDP-D-mannose (R11429). Catalysed by NDP-mannose synthase: FRZ61_13730.
  2-Oxoadipate <=> Glutaryl-CoA. 2-Oxoadipate + CoA + NAD+ <=> Glutaryl-CoA + CO2 + NADH + H+ (R01933, EC 1.2.1.-). Catalysed by dihydrolipoyl dehydrogenase: FRZ61_21880, FRZ61_47020; 2-oxoglutarate dehydrogenase E2 component (dihydrolipoamide succinyltransferase): FRZ61_47040.
  Glutaryl-CoA <=> Crotonoyl-CoA. Glutaryl-CoA + Electron-transferring flavoprotein <=> Crotonoyl-CoA + Reduced electron-transferring flavoprotein + CO2 (R02488, EC 1.3.8.6). Catalysed by glutaryl-CoA dehydrogenase: FRZ61_26630.
  Indole <=> L-Tryptophan. L-Serine + Indole <=> L-Tryptophan + H2O (R00674, EC 4.2.1.20). Catalysed by tryptophan synthase alpha chain: trpA; tryptophan synthase beta chain: trpB.
  L-Arginine <=> Urea + L-Ornithine. L-Arginine + H2O <=> L-Ornithine + Urea (R00551, EC 3.5.3.1). Catalysed by arginase: argI2 (FRZ61_47110).
  L-Arginine <=> L-Citrulline. L-Arginine + H2O <=> L-Citrulline + Ammonia (R00552, EC 3.5.3.6). Catalysed by arginine deiminase: arcA1 (FRZ61_28350).
  Agmatine <=> Putrescine. Agmatine + H2O <=> Putrescine + Urea (R01157, EC 3.5.3.11). Catalysed by agmatinase: FRZ61_44830, FRZ61_46550.
  Agmatine <=> N-Carbamoylputrescine. Agmatine + H2O <=> N-Carbamoylputrescine + Ammonia (R01416, EC 3.5.3.12). Catalysed by agmatine deiminase: aguA (FRZ61_04960), aguA (FRZ61_30590).
  Propanoyl-CoA <=> (S)-Methylmalonyl-CoA. ATP + Propanoyl-CoA + HCO3- <=> ADP + Orthophosphate + (S)-Methylmalonyl-CoA (R01859, EC 6.4.1.3). Catalysed by propionyl-CoA carboxylase alpha subunit: pccA (FRZ61_18470); propionyl-CoA carboxylase beta subunit: FRZ61_18450.
  Prephenate <=> 3-(4-Hydroxyphenyl)pyruvate. Prephenate + NAD+ <=> 3-(4-Hydroxyphenyl)pyruvate + CO2 + NADH + H+ (R01728, EC 1.3.1.12). Catalysed by cyclohexadieny/prephenate dehydrogenase: FRZ61_44520.
  Isocitrate <=> Oxalosuccinate. Isocitrate + NADP+ <=> Oxalosuccinate + NADPH + H+ (R01899, EC 1.1.1.42). Catalysed by isocitrate dehydrogenase: FRZ61_34300.
  Oxalosuccinate <=> 2-Oxoglutarate. Oxalosuccinate <=> 2-Oxoglutarate + CO2 (R00268, EC 1.1.1.42). Catalysed by isocitrate dehydrogenase: FRZ61_34300.
  (S)-Malate <=> Fumarate. (S)-Malate <=> Fumarate + H2O (R01082, EC 4.2.1.2). Catalysed by fumarate hydratase, class II: fumC (FRZ61_12030).
  alpha-D-Glucose 6-phosphate <=> beta-D-Glucose 6-phosphate (R02739, EC 5.3.1.9). Catalysed by glucose-6-phosphate isomerase: pgi (FRZ61_12620).
  alpha-D-Glucose 6-phosphate <=> beta-D-Fructose 6-phosphate (R02740, EC 5.3.1.9). Catalysed by glucose-6-phosphate isomerase: pgi.
  alpha-D-Glucose 6-phosphate <=> D-Fructose 6-phosphate (R13199, EC 5.3.1.9). Catalysed by glucose-6-phosphate isomerase: pgi.
  D-Glucose 6-phosphate <=> D-Glucose. ATP + D-Glucose <=> ADP + D-Glucose 6-phosphate (R00299, EC 2.7.1.2). Catalysed by glucokinase: glk (FRZ61_28100); glucokinase: FRZ61_25340.
  D-Glucono-1,5-lactone <=> D-Gluconic acid. D-Glucono-1,5-lactone + H2O <=> D-Gluconic acid (R01519, EC 3.1.1.17). Catalysed by gluconolactonase: FRZ61_10770, FRZ61_41160.
  D-Glucose 6-phosphate <=> D-Fructose 6-phosphate (R00771, EC 5.3.1.9). Catalysed by glucose-6-phosphate isomerase: pgi.
  1D-myo-Inositol 3-phosphate <=> myo-Inositol. 1D-myo-Inositol 3-phosphate + H2O <=> myo-Inositol + Orthophosphate (R01187, EC 3.1.3.25). Catalysed by myo-inositol-1(or 4)-monophosphatase: FRZ61_39610.
  L-Homoserine <=> O-Succinyl-L-homoserine. Succinyl-CoA + L-Homoserine <=> CoA + O-Succinyl-L-homoserine (R01777, EC 2.3.1.46). Catalysed by homoserine O-acetyltransferase/O-succinyltransferase: FRZ61_39300, metX (FRZ61_44550); homoserine O-succinyltransferase/O-acetyltransferase: metA (FRZ61_16900), metA (FRZ61_42910).
  O-Succinyl-L-homoserine <=> Succinate + L-Cystathionine. O-Succinyl-L-homoserine + L-Cysteine <=> L-Cystathionine + Succinate (R03260, EC 2.5.1.48). Catalysed by cystathionine gamma-synthase: FRZ61_30160.
  Succinate <=> Succinyl-CoA. ATP + Succinate + CoA <=> ADP + Orthophosphate + Succinyl-CoA (R00405, EC 6.2.1.5). Catalysed by succinyl-CoA synthetase alpha subunit: FRZ61_47060, FRZ61_51970; succinyl-CoA synthetase beta subunit: sucC (FRZ61_47070), sucC (FRZ61_51960).
  Succinate <=> Fumarate. Quinone + Succinate <=> Hydroquinone + Fumarate (R02164, EC 1.3.5.1). Catalysed by succinate dehydrogenase flavoprotein subunit: sdhA (FRZ61_47190); succinate dehydrogenase iron-sulfur subunit: sdhB (FRZ61_47140); succinate dehydrogenase cytochrome b subunit: sdhC (FRZ61_47210); succinate dehydrogenase membrane anchor subunit: sdhD (FRZ61_47200).
  L-Threonine <=> Glycine. L-Threonine <=> Glycine + Acetaldehyde (R00751, EC 4.1.2.48). Catalysed by threonine aldolase: FRZ61_39070.
  L-Threonine <=> 2-Oxobutanoate. L-Threonine <=> 2-Oxobutanoate + Ammonia (R00996, EC 4.3.1.19). Catalysed by threonine dehydratase: FRZ61_00470, FRZ61_17390, ilvA.
  Penicillin <=> 6-Aminopenicillanate. Penicillin + H2O <=> Carboxylate + 6-Aminopenicillanate (R02170, EC 3.5.1.11). Catalysed by penicillin G amidase: FRZ61_17400, FRZ61_51090.
  Fe-coproporphyrin III <=> Coproporphyrin III. Fe-coproporphyrin III + 2 H+ <=> Coproporphyrin III + Fe2+ (R11329, EC 4.99.1.9). Catalysed by protoporphyrin/coproporphyrin ferrochelatase: hemH.
  Aminofructose 6-phosphate <=> Iminoerythrose 4-phosphate. Aminofructose 6-phosphate + D-Ribose 5-phosphate <=> Iminoerythrose 4-phosphate + Sedoheptulose 7-phosphate (R06590, EC 2.2.1.1). Catalysed by transketolase: FRZ61_03750, FRZ61_03760, FRZ61_39510.
  AMP <=> ADP. ATP + AMP <=> 2 ADP (R00127, EC 2.7.4.3). Catalysed by adenylate kinase: adk (FRZ61_18340).
  IMP <=> 1-(5'-Phosphoribosyl)-5-formamido-4-imidazolecarboxamide. IMP + H2O <=> 1-(5'-Phosphoribosyl)-5-formamido-4-imidazolecarboxamide (R01127, EC 3.5.4.10). Catalysed by phosphoribosylaminoimidazolecarboxamide formyltransferase / IMP cyclohydrolase: purH (FRZ61_51440).
  IMP <=> Xanthosine 5'-phosphate. IMP + NAD+ + H2O <=> Xanthosine 5'-phosphate + NADH + H+ (R01130, EC 1.1.1.205). Catalysed by IMP dehydrogenase: guaB (FRZ61_32880).
  Xanthosine 5'-phosphate <=> Xanthine. Xanthosine 5'-phosphate + Diphosphate <=> Xanthine + 5-Phospho-alpha-D-ribose 1-diphosphate (R02142, EC 2.4.2.22). Catalysed by xanthine phosphoribosyltransferase: gpt (FRZ61_05350).
  Xanthosine 5'-phosphate <=> Xanthosine. Xanthosine 5'-phosphate + H2O <=> Xanthosine + Orthophosphate (R02719, EC 3.1.3.5). Catalysed by 5'/3'-nucleotidase: surE (FRZ61_20520).
  Sulfate <=> Adenylyl sulfate. ATP + Sulfate <=> Diphosphate + Adenylyl sulfate (R00529, EC 2.7.7.4). Catalysed by bifunctional enzyme CysN/CysC: nodQ (FRZ61_27160); sulfate adenylyltransferase subunit 2: cysD (FRZ61_27170).
  L-Asparagine <=> L-Aspartate. ATP + L-Aspartate + L-Glutamine + H2O <=> AMP + Diphosphate + L-Asparagine + L-Glutamate (R00578, EC 6.3.5.4). Catalysed by asparagine synthase (glutamine-hydrolysing): FRZ61_03460, asnB (FRZ61_40220).
  N-Acetylornithine <=> L-Ornithine. N-Acetylornithine + H2O <=> Acetate + L-Ornithine (R00669, EC 3.5.1.16). Catalysed by acetylornithine deacetylase: FRZ61_35450, FRZ61_36300, argE (FRZ61_48530).
  Ethanol <=> Acetaldehyde. Ethanol + NADP+ <=> Acetaldehyde + NADPH + H+ (R00746, EC 1.1.1.2). Catalysed by alcohol dehydrogenase (NADP+): FRZ61_23560.
  Ethanol <=> Acetaldehyde. Ethanol + NAD+ <=> Acetaldehyde + NADH + H+ (R00754, EC 1.1.1.1). Catalysed by S-(hydroxymethyl)glutathione dehydrogenase / alcohol dehydrogenase: FRZ61_12400; acetaldehyde dehydrogenase / alcohol dehydrogenase: FRZ61_25050; alcohol dehydrogenase, propanol-preferring: FRZ61_21230, FRZ61_33520, FRZ61_38430.
  5-Phosphoribosylamine <=> 5-Phospho-alpha-D-ribose 1-diphosphate. 5-Phosphoribosylamine + Diphosphate + L-Glutamate <=> L-Glutamine + 5-Phospho-alpha-D-ribose 1-diphosphate + H2O (R01072, EC 2.4.2.14). Catalysed by amidophosphoribosyltransferase: purF (FRZ61_31040).
  L-Leucine <=> 4-Methyl-2-oxopentanoate. L-Leucine + 2-Oxoglutarate <=> 4-Methyl-2-oxopentanoate + L-Glutamate (R01090, EC 2.6.1.42). Catalysed by branched-chain amino acid aminotransferase: FRZ61_09650, FRZ61_28230, FRZ61_40370, FRZ61_42890.
  Butanoyl-CoA <=> Crotonoyl-CoA. Butanoyl-CoA + FAD <=> FADH2 + Crotonoyl-CoA (R01175, EC 1.3.8.7). Catalysed by acyl-CoA dehydrogenase: FRZ61_08600, FRZ61_17670, FRZ61_19900, FRZ61_23660, FRZ61_23700, FRZ61_34140, caiA (FRZ61_40770).
  alpha-D-Glucose <=> beta-D-Glucose (R01602, EC 5.1.3.3). Catalysed by aldose 1-epimerase: galM (FRZ61_12720).
  beta-D-Glucose <=> beta-D-Glucose 6-phosphate. ATP + beta-D-Glucose <=> ADP + beta-D-Glucose 6-phosphate (R01600, EC 2.7.1.2). Catalysed by glucokinase: glk; glucokinase: FRZ61_25340.
  Apo-[acyl-carrier protein] <=> Acyl-carrier protein. CoA + Apo-[acyl-carrier protein] <=> Adenosine 3',5'-bisphosphate + Acyl-carrier protein (R01625, EC 2.7.8.7). Catalysed by holo-[acyl-carrier protein] synthase: acpS (FRZ61_27010).
  alpha-D-Glucose <=> alpha-D-Glucose 6-phosphate. ATP + alpha-D-Glucose <=> ADP + alpha-D-Glucose 6-phosphate (R01786, EC 2.7.1.2). Catalysed by glucokinase: glk; glucokinase: FRZ61_25340.
  N-Acetylornithine <=> N-Acetyl-L-glutamate 5-semialdehyde. N-Acetylornithine + 2-Oxoglutarate <=> N-Acetyl-L-glutamate 5-semialdehyde + L-Glutamate (R02283, EC 2.6.1.11). Catalysed by acetylornithine/N-succinyldiaminopimelate aminotransferase: argD (FRZ61_06090).
  (S)-3-Hydroxybutanoyl-CoA <=> Crotonoyl-CoA. (S)-3-Hydroxybutanoyl-CoA <=> Crotonoyl-CoA + H2O (R03026, EC 4.2.1.150, 4.2.1.17). Catalysed by enoyl-CoA hydratase: FRZ61_52780; short-chain-enoyl-CoA hydratase: FRZ61_01280, FRZ61_17730, FRZ61_19830.
  (S)-2-Methylbutanoyl-CoA <=> 2-Methylbut-2-enoyl-CoA. (S)-2-Methylbutanoyl-CoA + Acceptor <=> 2-Methylbut-2-enoyl-CoA + Reduced acceptor (R03172, EC 1.3.8.7). Catalysed by acyl-CoA dehydrogenase: FRZ61_08600, FRZ61_17670, FRZ61_19900, FRZ61_23660, FRZ61_23700, FRZ61_34140, caiA.
  5-Phosphoribosylamine <=> 5'-Phosphoribosylglycinamide. ATP + 5-Phosphoribosylamine + Glycine <=> ADP + Orthophosphate + 5'-Phosphoribosylglycinamide (R04144, EC 6.3.4.13). Catalysed by phosphoribosylamine---glycine ligase: purD (FRZ61_07420).
  5'-Phosphoribosylglycinamide <=> 5'-Phosphoribosyl-N-formylglycinamide. 10-Formyltetrahydrofolate + 5'-Phosphoribosylglycinamide <=> Tetrahydrofolate + 5'-Phosphoribosyl-N-formylglycinamide (R04325, EC 2.1.2.2). Catalysed by phosphoribosylglycinamide formyltransferase 1: purN (FRZ61_30740).
  5'-Phosphoribosyl-N-formylglycinamide <=> 2-(Formamido)-N1-(5'-phosphoribosyl)acetamidine. ATP + 5'-Phosphoribosyl-N-formylglycinamide + L-Glutamine + H2O <=> ADP + Orthophosphate + 2-(Formamido)-N1-(5'-phosphoribosyl)acetamidine + L-Glutamate (R04463, EC 6.3.5.3). Catalysed by phosphoribosylformylglycinamidine synthase subunit PurS: purS (FRZ61_36130); phosphoribosylformylglycinamidine synthase subunit PurQ / glutaminase: purQ; phosphoribosylformylglycinamidine synthase subunit PurL: purL (FRZ61_36150).
  2-(Formamido)-N1-(5'-phosphoribosyl)acetamidine <=> Aminoimidazole ribotide. ATP + 2-(Formamido)-N1-(5'-phosphoribosyl)acetamidine <=> ADP + Orthophosphate + Aminoimidazole ribotide (R04208, EC 6.3.3.1). Catalysed by phosphoribosylformylglycinamidine cyclo-ligase: purM (FRZ61_30730).
  Aminoimidazole ribotide <=> 5-Carboxyamino-1-(5-phospho-D-ribosyl)imidazole. ATP + Aminoimidazole ribotide + HCO3- <=> ADP + Orthophosphate + 5-Carboxyamino-1-(5-phospho-D-ribosyl)imidazole (R07404, EC 6.3.4.18). Catalysed by 5-(carboxyamino)imidazole ribonucleotide synthase: purK (FRZ61_39880).
  5-Carboxyamino-1-(5-phospho-D-ribosyl)imidazole <=> 1-(5-Phospho-D-ribosyl)-5-amino-4-imidazolecarboxylate (R07405, EC 5.4.99.18). Catalysed by 5-(carboxyamino)imidazole ribonucleotide mutase: purE (FRZ61_39870).
  1-(5-Phospho-D-ribosyl)-5-amino-4-imidazolecarboxylate <=> 1-(5'-Phosphoribosyl)-5-amino-4-(N-succinocarboxamide)-imidazole. ATP + 1-(5-Phospho-D-ribosyl)-5-amino-4-imidazolecarboxylate + L-Aspartate <=> ADP + Orthophosphate + 1-(5'-Phosphoribosyl)-5-amino-4-(N-succinocarboxamide)-imidazole (R04591, EC 6.3.2.6). Catalysed by phosphoribosylaminoimidazole-succinocarboxamide synthase: purC2 (FRZ61_33810), purC (FRZ61_36120).
  1-(5'-Phosphoribosyl)-5-amino-4-(N-succinocarboxamide)-imidazole <=> 1-(5'-Phosphoribosyl)-5-amino-4-imidazolecarboxamide. 1-(5'-Phosphoribosyl)-5-amino-4-(N-succinocarboxamide)-imidazole <=> Fumarate + 1-(5'-Phosphoribosyl)-5-amino-4-imidazolecarboxamide (R04559, EC 4.3.2.2). Catalysed by adenylosuccinate lyase: FRZ61_36080.
  1-(5'-Phosphoribosyl)-5-amino-4-imidazolecarboxamide <=> 1-(5'-Phosphoribosyl)-5-formamido-4-imidazolecarboxamide. 10-Formyltetrahydrofolate + 1-(5'-Phosphoribosyl)-5-amino-4-imidazolecarboxamide <=> Tetrahydrofolate + 1-(5'-Phosphoribosyl)-5-formamido-4-imidazolecarboxamide (R04560, EC 2.1.2.3). Catalysed by phosphoribosylaminoimidazolecarboxamide formyltransferase / IMP cyclohydrolase: purH.
  (2S,3S)-3-Hydroxy-2-methylbutanoyl-CoA <=> 2-Methylbut-2-enoyl-CoA. (2S,3S)-3-Hydroxy-2-methylbutanoyl-CoA <=> 2-Methylbut-2-enoyl-CoA + H2O (R04204, EC 4.2.1.17). Catalysed by enoyl-CoA hydratase: FRZ61_52780.
  2-Octaprenyl-6-methoxy-1,4-benzoquinone <=> 2-Octaprenyl-3-methyl-6-methoxy-1,4-benzoquinone. 2-Octaprenyl-6-methoxy-1,4-benzoquinone + S-Adenosyl-L-methionine <=> 2-Octaprenyl-3-methyl-6-methoxy-1,4-benzoquinone + S-Adenosyl-L-homocysteine (R04990). Catalysed by demethylmenaquinone methyltransferase / 2-methoxy-6-polyprenyl-1,4-benzoquinol methylase: ubiE.
  2-Octaprenyl-3-methyl-5-hydroxy-6-methoxy-1,4-benzoquinone <=> Ubiquinone-8. 2-Octaprenyl-3-methyl-5-hydroxy-6-methoxy-1,4-benzoquinone + S-Adenosyl-L-methionine <=> Ubiquinone-8 + S-Adenosyl-L-homocysteine (R05614, EC 2.1.1.64). Catalysed by 2-polyprenyl-6-hydroxyphenyl methylase / 3-demethylubiquinone-9 3-methyltransferase: ubiG.
  Diplopterol <=> Squalene. Squalene + H2O <=> Diplopterol (R07323, EC 4.2.1.129). Catalysed by squalene-hopene/tetraprenyl-beta-curcumene cyclase: FRZ61_04440.
  UDP-glucose <=> D-Glucose 1-phosphate. UTP + D-Glucose 1-phosphate <=> Diphosphate + UDP-glucose (R00289, EC 2.7.7.9). Catalysed by UTP--glucose-1-phosphate uridylyltransferase: FRZ61_13820.
  D-Fructose <=> D-Fructose 6-phosphate. ATP + D-Fructose <=> ADP + D-Fructose 6-phosphate (R00760, EC 2.7.1.4). Catalysed by fructokinase: FRZ61_30540.
  UDP-glucose <=> alpha,alpha'-Trehalose 6-phosphate. UDP-glucose + alpha-D-Glucose 6-phosphate <=> UDP + alpha,alpha'-Trehalose 6-phosphate (R02737, EC 2.4.1.15). Catalysed by trehalose 6-phosphate synthase: FRZ61_44860.
  alpha,alpha'-Trehalose 6-phosphate <=> alpha,alpha-Trehalose. alpha,alpha'-Trehalose 6-phosphate + H2O <=> alpha,alpha-Trehalose + Orthophosphate (R02778, EC 3.1.3.12). Catalysed by trehalose 6-phosphate phosphatase: FRZ61_44840.
  (S)-3-Methyl-2-oxopentanoic acid + Enzyme N6-(lipoyl)lysine <=> [Dihydrolipoyllysine-residue (2-methylpropanoyl)transferase] S-(2-methylbutanoyl)dihydrolipoyllysine + CO2 (R04225, EC 1.2.4.4). Catalysed by 2-oxoisovalerate dehydrogenase E1 component: bkdA (FRZ61_41140).
  Enzyme N6-(dihydrolipoyl)lysine + NAD+ <=> Enzyme N6-(lipoyl)lysine + NADH + H+ (R07618, EC 1.8.1.4). Catalysed by dihydrolipoyl dehydrogenase: FRZ61_21880, FRZ61_47020.

## Other genes on the map
  hss (FRZ61_44510): homospermidine synthase [K00808; EC 2.5.1.44]
  FRZ61_12350: pyruvate, phosphate dikinase [K01006; EC 2.7.9.1]
  FRZ61_13140: pyruvate, phosphate dikinase [K01006; EC 2.7.9.1]
  plsX (FRZ61_26380): phosphate acyltransferase [K03621; EC 2.3.1.274]
  aguB (FRZ61_04940): N-carbamoylputrescine amidohydrolase [K12251; EC 3.5.1.53]
  aguB (FRZ61_17320): N-carbamoylputrescine amidohydrolase [K12251; EC 3.5.1.53]

Name of this pathway: Biosynthesis of secondary metabolites - Hypericibacter adhaerens
KEGG pathway hadh01110

## Modules complete in this genome
  Valine/isoleucine biosynthesis, pyruvate => valine / 2-oxobutanoate => isoleucine (M00019)
  Cysteine biosynthesis, serine => cysteine (M00021)
  Shikimate pathway, phosphoenolpyruvate + erythrose-4P => chorismate (M00022)
  Tryptophan biosynthesis, chorismate => tryptophan (M00023)
  Histidine biosynthesis, PRPP => histidine (M00026)
  Threonine biosynthesis, aspartate => homoserine => threonine (M00018)
  Leucine biosynthesis, 2-oxoisovalerate => 2-oxoisocaproate (M00432)
  dTDP-L-Rha biosynthesis, Glc-1P => dTDP-L-Rha (M00793)
